Aliivibrio_sp_A24_bc68_testmultiplegenomes (TheMEMOLab/SalmonMicrobialGenomeAtlas_SMGA): Transport, extracellular (part 1 of 2)
Organism: an organism or community that the file does not name
133 reactions and 184 genes.

1. Acetaldehyde Reversible Transport
   Acetaldehyde [extracellular space] <=> Acetaldehyde [cytosol]

2. N-Acetyl-D-glucosamine transport via PEP:Pyr PTS
   N-acetyl-D-glucosamine [extracellular space] + Phosphoenolpyruvate [cytosol] => N-acetyl-D-glucosamine 6-phosphate(2-) [cytosol] + Pyruvate [cytosol]
   Genes: Aliivibrio_sp._A24_bc68__testmultiplegenomes.RAST.CDS.712

3. Acetate Reversible Transport via Proton Symport
   Acetate [extracellular space] + H+ [extracellular space] <=> Acetate [cytosol] + H+ [cytosol]
   Genes: Aliivibrio_sp._A24_bc68__testmultiplegenomes.RAST.CDS.1656

4. Adenosine Transport Cnt3
   Adenosine [extracellular space] + H+ [extracellular space] <=> Adenosine [cytosol] + H+ [cytosol]
   Genes: Aliivibrio_sp._A24_bc68__testmultiplegenomes.RAST.CDS.1176

5. Adenosylcobalamin transport via ABC system
   Adenosylcobalamin [extracellular space] + ATP [cytosol] + H2O [cytosol] => Adenosylcobalamin [cytosol] + ADP [cytosol] + H+ [cytosol] + phosphate [cytosol]
   Genes: Aliivibrio_sp._A24_bc68__testmultiplegenomes.RAST.CDS.4089

6. D-alanyl-D-alanine (DalaDala) transport via ABC system
   D-Alanyl-D-alanine [extracellular space] + ATP [cytosol] + H2O [cytosol] => ADP [cytosol] + D-Alanyl-D-alanine [cytosol] + H+ [cytosol] + phosphate [cytosol]
   Genes: Aliivibrio_sp._A24_bc68__testmultiplegenomes.RAST.CDS.119 or Aliivibrio_sp._A24_bc68__testmultiplegenomes.RAST.CDS.117 or Aliivibrio_sp._A24_bc68__testmultiplegenomes.RAST.CDS.116

7. L-alanine transport in via proton symport
   L-alanine [extracellular space] + H+ [extracellular space] => L-alanine [cytosol] + H+ [cytosol]
   Genes: Aliivibrio_sp._A24_bc68__testmultiplegenomes.RAST.CDS.506 or Aliivibrio_sp._A24_bc68__testmultiplegenomes.RAST.CDS.557

8. Alanine-Sodium symporter
   L-alanine [extracellular space] + Sodium [extracellular space] <=> L-alanine [cytosol] + Sodium [cytosol]
   Genes: Aliivibrio_sp._A24_bc68__testmultiplegenomes.RAST.CDS.506 or Aliivibrio_sp._A24_bc68__testmultiplegenomes.RAST.CDS.557

9. arbutin transport via PEP:Pyr PTS
   Arbutin [extracellular space] + Phosphoenolpyruvate [cytosol] => Arbutin 6-phosphate [cytosol] + Pyruvate [cytosol]
   Genes: Aliivibrio_sp._A24_bc68__testmultiplegenomes.RAST.CDS.712

10. L-arginine transport via ABC system, EC 3.6.3.21
   L-arginine [extracellular space] + ATP [cytosol] + H2O [cytosol] => ADP [cytosol] + L-arginine [cytosol] + H+ [cytosol] + phosphate [cytosol]
   Genes: Aliivibrio_sp._A24_bc68__testmultiplegenomes.RAST.CDS.1038 or Aliivibrio_sp._A24_bc68__testmultiplegenomes.RAST.CDS.1040

11. Y+Lat2 Utilized Transport
   L-arginine [extracellular space] + Ornithine [cytosol] <=> L-arginine [cytosol] + Ornithine [extracellular space]
   Genes: Aliivibrio_sp._A24_bc68__testmultiplegenomes.RAST.CDS.1390 or Aliivibrio_sp._A24_bc68__testmultiplegenomes.RAST.CDS.708

12. ornithine transport via ABC system, EC 3.6.3.21
   ATP [cytosol] + H2O [cytosol] + Ornithine [extracellular space] => ADP [cytosol] + H+ [cytosol] + Ornithine [cytosol] + phosphate [cytosol]
   Genes: Aliivibrio_sp._A24_bc68__testmultiplegenomes.RAST.CDS.1039 or Aliivibrio_sp._A24_bc68__testmultiplegenomes.RAST.CDS.1038 or Aliivibrio_sp._A24_bc68__testmultiplegenomes.RAST.CDS.1040 or Aliivibrio_sp._A24_bc68__testmultiplegenomes.RAST.CDS.1041

13. putrescine/ornithine antiporter
   Ornithine [cytosol] + Putrescine [extracellular space] <=> Ornithine [extracellular space] + Putrescine [cytosol]
   Genes: Aliivibrio_sp._A24_bc68__testmultiplegenomes.RAST.CDS.4077

14. L-asparate transport via proton symport (3 H)
   L-aspartate [extracellular space] + 3 H+ [extracellular space] => L-aspartate [cytosol] + 3 H+ [cytosol]
   Genes: Aliivibrio_sp._A24_bc68__testmultiplegenomes.RAST.CDS.551 or Aliivibrio_sp._A24_bc68__testmultiplegenomes.RAST.CDS.264

15. Biotin Reversible Transport via Proton Symport
   Biotin [extracellular space] + H+ [extracellular space] <=> Biotin [cytosol] + H+ [cytosol]

16. Benzamide transport via proton symport
   Benzamide [extracellular space] + H+ [extracellular space] <=> Benzamide [cytosol] + H+ [cytosol]

17. beta-glucuronidase reaction product export Benzoate
   benzoate [cytosol] => benzoate [extracellular space]

18. Calcium transport via proton antiport, irreversible
   calcium(2+) [extracellular space] + H+ [cytosol] => calcium(2+) [cytosol] + H+ [extracellular space]
   Genes: Aliivibrio_sp._A24_bc68__testmultiplegenomes.RAST.CDS.2477

19. Cob(1)alamin transport via ABC system, EC 3.6.3.33
   ATP [cytosol] + Cob(I)alamin [extracellular space] + H2O [cytosol] => ADP [cytosol] + Cob(I)alamin [cytosol] + H+ [cytosol] + phosphate [cytosol]
   Genes: Aliivibrio_sp._A24_bc68__testmultiplegenomes.RAST.CDS.193 or Aliivibrio_sp._A24_bc68__testmultiplegenomes.RAST.CDS.4089

20. cadmium transport out via ABC system, EC 3.6.3.3, 3.6.3.46
   ATP [cytosol] + Cadmium [cytosol] + H2O [cytosol] => ADP [cytosol] + Cadmium [extracellular space] + H+ [cytosol] + phosphate [cytosol]
   Genes: Aliivibrio_sp._A24_bc68__testmultiplegenomes.RAST.CDS.1152 or Aliivibrio_sp._A24_bc68__testmultiplegenomes.RAST.CDS.2061

21. L-cysteinylglycine transport via ABC system
   ATP [cytosol] + L-cysteinylglycine [extracellular space] + H2O [cytosol] => ADP [cytosol] + L-cysteinylglycine [cytosol] + H+ [cytosol] + phosphate [cytosol]
   Genes: Aliivibrio_sp._A24_bc68__testmultiplegenomes.RAST.CDS.119 or Aliivibrio_sp._A24_bc68__testmultiplegenomes.RAST.CDS.117 or Aliivibrio_sp._A24_bc68__testmultiplegenomes.RAST.CDS.116

22. choline transport via proton symport, reversible
   Choline [extracellular space] + H+ [extracellular space] <=> Choline [cytosol] + H+ [cytosol]
   Genes: (Aliivibrio_sp._A24_bc68__testmultiplegenomes.RAST.CDS.120 or Aliivibrio_sp._A24_bc68__testmultiplegenomes.RAST.CDS.1683 or Aliivibrio_sp._A24_bc68__testmultiplegenomes.RAST.CDS.2956) or (Aliivibrio_sp._A24_bc68__testmultiplegenomes.RAST.CDS.2159 or Aliivibrio_sp._A24_bc68__testmultiplegenomes.RAST.CDS.1350 or Aliivibrio_sp._A24_bc68__testmultiplegenomes.RAST.CDS.1688)

23. Chitobiose transport via ABC system
   ATP [cytosol] + N,N-diacetylchitobiose [extracellular space] + H2O [cytosol] => ADP [cytosol] + N,N-diacetylchitobiose [cytosol] + H+ [cytosol] + phosphate [cytosol]
   Genes: Aliivibrio_sp._A24_bc68__testmultiplegenomes.RAST.CDS.472 or Aliivibrio_sp._A24_bc68__testmultiplegenomes.RAST.CDS.476 or Aliivibrio_sp._A24_bc68__testmultiplegenomes.RAST.CDS.475 or Aliivibrio_sp._A24_bc68__testmultiplegenomes.RAST.CDS.473 or Aliivibrio_sp._A24_bc68__testmultiplegenomes.RAST.CDS.474

24. Chloride/proton antiport
   2 Chloride [extracellular space] + H+ [cytosol] <=> 2 Chloride [cytosol] + H+ [extracellular space]
   Genes: Aliivibrio_sp._A24_bc68__testmultiplegenomes.RAST.CDS.811

25. CO2 Transporter via Diffusion
   CO2 [extracellular space] <=> CO2 [cytosol]

26. cobalt transport out via proton antiporter
   Co2+ [extracellular space] + H+ [cytosol] <=> Co2+ [cytosol] + H+ [extracellular space]

27. cytosine transport in via proton symport
   cytosine [extracellular space] + H+ [extracellular space] => cytosine [cytosol] + H+ [cytosol]
   Genes: Aliivibrio_sp._A24_bc68__testmultiplegenomes.RAST.CDS.2320

28. Cytidine Transport in via Proton Symport, Reversible
   Cytidine [extracellular space] + H+ [extracellular space] <=> Cytidine [cytosol] + H+ [cytosol]
   Genes: Aliivibrio_sp._A24_bc68__testmultiplegenomes.RAST.CDS.1176

29. deoxyadenosine transport in via proton symport reversible
   2-deoxyadenosine [extracellular space] + H+ [extracellular space] <=> 2-deoxyadenosine [cytosol] + H+ [cytosol]
   Genes: Aliivibrio_sp._A24_bc68__testmultiplegenomes.RAST.CDS.1176

30. D-Alanine Transport via Proton Symport
   D-alanine [extracellular space] + H+ [extracellular space] <=> D-alanine [cytosol] + H+ [cytosol]
   Genes: Aliivibrio_sp._A24_bc68__testmultiplegenomes.RAST.CDS.557 or Aliivibrio_sp._A24_bc68__testmultiplegenomes.RAST.CDS.506

31. deoxycytidine transport in via proton symport reversible
   Deoxycytidine [extracellular space] + H+ [extracellular space] <=> Deoxycytidine [cytosol] + H+ [cytosol]
   Genes: Aliivibrio_sp._A24_bc68__testmultiplegenomes.RAST.CDS.1176 or (Aliivibrio_sp._A24_bc68__testmultiplegenomes.RAST.CDS.1721 or Aliivibrio_sp._A24_bc68__testmultiplegenomes.RAST.CDS.1444 or Aliivibrio_sp._A24_bc68__testmultiplegenomes.RAST.CDS.550 or Aliivibrio_sp._A24_bc68__testmultiplegenomes.RAST.CDS.2351)

32. Deoxyguanosine transport via proton symport reversible
   Deoxyguanosine [extracellular space] + H+ [extracellular space] <=> Deoxyguanosine [cytosol] + H+ [cytosol]
   Genes: Aliivibrio_sp._A24_bc68__testmultiplegenomes.RAST.CDS.1176

33. deoxyinosine transport in via proton symport
   Deoxyinosine [extracellular space] + H+ [extracellular space] => Deoxyinosine [cytosol] + H+ [cytosol]
   Genes: Aliivibrio_sp._A24_bc68__testmultiplegenomes.RAST.CDS.1176

34. deoxyuridine transport in via proton symport
   Deoxyuridine [extracellular space] + H+ [extracellular space] => Deoxyuridine [cytosol] + H+ [cytosol]
   Genes: Aliivibrio_sp._A24_bc68__testmultiplegenomes.RAST.CDS.1176

35. D-Lactate Transport via Proton Symport
   H+ [extracellular space] + D-lactate [extracellular space] <=> H+ [cytosol] + D-lactate [cytosol]

36. ethanol reversible transport via proton symport
   Ethanol [extracellular space] + H+ [extracellular space] <=> Ethanol [cytosol] + H+ [cytosol]

37. Fucose 1-phosphate transport via phosphate antiport
   L-Fucose 1-phosphate [extracellular space] + 2 phosphate [cytosol] <=> L-Fucose 1-phosphate [cytosol] + 2 phosphate [extracellular space]
   Genes: Aliivibrio_sp._A24_bc68__testmultiplegenomes.RAST.CDS.3816

38. Transport of Iron (Fe2+)
   Fe2+ [extracellular space] => Fe2+ [cytosol]
   Genes: Aliivibrio_sp._A24_bc68__testmultiplegenomes.RAST.CDS.2007

39. iron (III) transport via ABC system, EC 3.6.3.30
   ATP [cytosol] + Fe3+ [extracellular space] + H2O [cytosol] => ADP [cytosol] + Fe3+ [cytosol] + H+ [cytosol] + phosphate [cytosol]

40. D-fructose transport via PEP:Pyr PTS
   D-Fructose [extracellular space] + Phosphoenolpyruvate [cytosol] => D-Fructose 1-phosphate [cytosol] + Pyruvate [cytosol]
   Genes: (Aliivibrio_sp._A24_bc68__testmultiplegenomes.RAST.CDS.3644 or Aliivibrio_sp._A24_bc68__testmultiplegenomes.RAST.CDS.2936) or Aliivibrio_sp._A24_bc68__testmultiplegenomes.RAST.CDS.712 or Aliivibrio_sp._A24_bc68__testmultiplegenomes.RAST.CDS.3644 or (Aliivibrio_sp._A24_bc68__testmultiplegenomes.RAST.CDS.2936 or Aliivibrio_sp._A24_bc68__testmultiplegenomes.RAST.CDS.2943 or Aliivibrio_sp._A24_bc68__testmultiplegenomes.RAST.CDS.3642) or (Aliivibrio_sp._A24_bc68__testmultiplegenomes.RAST.CDS.2936 or Aliivibrio_sp._A24_bc68__testmultiplegenomes.RAST.CDS.2943 or Aliivibrio_sp._A24_bc68__testmultiplegenomes.RAST.CDS.3642)

41. fumarate reversible transport via symport
   Fumarate [extracellular space] + H+ [extracellular space] <=> Fumarate [cytosol] + H+ [cytosol]
   Genes: Aliivibrio_sp._A24_bc68__testmultiplegenomes.RAST.CDS.551 or Aliivibrio_sp._A24_bc68__testmultiplegenomes.RAST.CDS.264

42. Glucose-6-phosphate transport via phosphate antiport
   D-Glucose 6-phosphate [extracellular space] + 2 phosphate [cytosol] => D-Glucose 6-phosphate [cytosol] + 2 phosphate [extracellular space]
   Genes: Aliivibrio_sp._A24_bc68__testmultiplegenomes.RAST.CDS.3816

43. Galactitol transport via PEP:Pyr PTS
   galactitol [extracellular space] + Phosphoenolpyruvate [cytosol] => Galactitol 1-phosphate [cytosol] + Pyruvate [cytosol]
   Genes: Aliivibrio_sp._A24_bc68__testmultiplegenomes.RAST.CDS.712

44. D-glucosamine transport via PEP:Pyr PTS
   D-Glucosamine [extracellular space] + Phosphoenolpyruvate [cytosol] => D-Glucosamine 6-phosphate [cytosol] + Pyruvate [cytosol]
   Genes: Aliivibrio_sp._A24_bc68__testmultiplegenomes.RAST.CDS.712

45. Glycoaldehydye reversible transport
   glycolaldehyde [extracellular space] <=> glycolaldehyde [cytosol]

46. D-glucose transport via PEP:Pyr PTS
   D-glucose [extracellular space] + Phosphoenolpyruvate [cytosol] => D-Glucose 6-phosphate [cytosol] + Pyruvate [cytosol]
   Genes: Aliivibrio_sp._A24_bc68__testmultiplegenomes.RAST.CDS.712 or Aliivibrio_sp._A24_bc68__testmultiplegenomes.RAST.CDS.1514 or Aliivibrio_sp._A24_bc68__testmultiplegenomes.RAST.CDS.711 or (Aliivibrio_sp._A24_bc68__testmultiplegenomes.RAST.CDS.2946 or Aliivibrio_sp._A24_bc68__testmultiplegenomes.RAST.CDS.881) or (Aliivibrio_sp._A24_bc68__testmultiplegenomes.RAST.CDS.2824 or Aliivibrio_sp._A24_bc68__testmultiplegenomes.RAST.CDS.3735) or Aliivibrio_sp._A24_bc68__testmultiplegenomes.RAST.CDS.713 or (Aliivibrio_sp._A24_bc68__testmultiplegenomes.RAST.CDS.2946 or Aliivibrio_sp._A24_bc68__testmultiplegenomes.RAST.CDS.881) or Aliivibrio_sp._A24_bc68__testmultiplegenomes.RAST.CDS.1514

47. L-glutamate transport via proton symport, reversible
   L-glutamate [extracellular space] + H+ [extracellular space] <=> L-glutamate [cytosol] + H+ [cytosol]
   Genes: Aliivibrio_sp._A24_bc68__testmultiplegenomes.RAST.CDS.1651 or Aliivibrio_sp._A24_bc68__testmultiplegenomes.RAST.CDS.1797

48. Glycine betaine transport via ABC system
   ATP [cytosol] + glycine betaine [extracellular space] + H2O [cytosol] => ADP [cytosol] + glycine betaine [cytosol] + H+ [cytosol] + phosphate [cytosol]
   Genes: (Aliivibrio_sp._A24_bc68__testmultiplegenomes.RAST.CDS.3995 or Aliivibrio_sp._A24_bc68__testmultiplegenomes.RAST.CDS.3996 or Aliivibrio_sp._A24_bc68__testmultiplegenomes.RAST.CDS.2057) or Aliivibrio_sp._A24_bc68__testmultiplegenomes.RAST.CDS.2055 or Aliivibrio_sp._A24_bc68__testmultiplegenomes.RAST.CDS.2056

49. Glycine betaine transport via proton symport, reversible
   glycine betaine [extracellular space] + H+ [extracellular space] <=> glycine betaine [cytosol] + H+ [cytosol]
   Genes: Aliivibrio_sp._A24_bc68__testmultiplegenomes.RAST.CDS.2159 or Aliivibrio_sp._A24_bc68__testmultiplegenomes.RAST.CDS.1350 or Aliivibrio_sp._A24_bc68__testmultiplegenomes.RAST.CDS.1688

50. sn-Glycerol 3-phosphate transport via ABC system, EC 3.6.3.20
   ATP [cytosol] + Glycerol 3-phosphate [extracellular space] + H2O [cytosol] => ADP [cytosol] + Glycerol 3-phosphate [cytosol] + H+ [cytosol] + phosphate [cytosol]
   Genes: Aliivibrio_sp._A24_bc68__testmultiplegenomes.RAST.CDS.3858 or Aliivibrio_sp._A24_bc68__testmultiplegenomes.RAST.CDS.3861 or Aliivibrio_sp._A24_bc68__testmultiplegenomes.RAST.CDS.3859 or Aliivibrio_sp._A24_bc68__testmultiplegenomes.RAST.CDS.3860

51. glycerol-3-phosphate transport in via proton symport irreversible
   Glycerol 3-phosphate [extracellular space] + H+ [extracellular space] => Glycerol 3-phosphate [cytosol] + H+ [cytosol]
   Genes: Aliivibrio_sp._A24_bc68__testmultiplegenomes.RAST.CDS.1173

52. Gly-Cys ABC transporter
   ATP [cytosol] + Gly-Cys [extracellular space] + H2O [cytosol] => ADP [cytosol] + Gly-Cys [cytosol] + H+ [cytosol] + phosphate [cytosol]
   Genes: Aliivibrio_sp._A24_bc68__testmultiplegenomes.RAST.CDS.1030 or (Aliivibrio_sp._A24_bc68__testmultiplegenomes.RAST.CDS.3652 or Aliivibrio_sp._A24_bc68__testmultiplegenomes.RAST.CDS.1031)

53. Glycerol Transport via Channel
   Glycerol [cytosol] <=> Glycerol [extracellular space]
   Genes: Aliivibrio_sp._A24_bc68__testmultiplegenomes.RAST.CDS.4161

54. H2O Transport via Diffusion
   H2O [extracellular space] <=> H2O [cytosol]
   Genes: Aliivibrio_sp._A24_bc68__testmultiplegenomes.RAST.CDS.1253

55. Hexadecanoate transport via proton symport
   H+ [extracellular space] + Hexadecanoate (n-C16:0) [extracellular space] => H+ [cytosol] + Hexadecanoate (n-C16:0) [cytosol]
   Genes: Aliivibrio_sp._A24_bc68__testmultiplegenomes.RAST.CDS.4152 or Aliivibrio_sp._A24_bc68__testmultiplegenomes.RAST.CDS.797 or Aliivibrio_sp._A24_bc68__testmultiplegenomes.RAST.CDS.796 or Aliivibrio_sp._A24_bc68__testmultiplegenomes.RAST.CDS.2927

56. Heme transport via ABC system, EC 3.6.3.41
   ATP [cytosol] + H2O [cytosol] + Protoheme [extracellular space] => ADP [cytosol] + H+ [cytosol] + Protoheme [cytosol] + phosphate [cytosol]
   Genes: Aliivibrio_sp._A24_bc68__testmultiplegenomes.RAST.CDS.786 or Aliivibrio_sp._A24_bc68__testmultiplegenomes.RAST.CDS.787 or Aliivibrio_sp._A24_bc68__testmultiplegenomes.RAST.CDS.785 or Aliivibrio_sp._A24_bc68__testmultiplegenomes.RAST.CDS.788

57. Mercury (Hg+2) ABC transporter
   ATP [cytosol] + H2O [cytosol] + Hg2+ [cytosol] => ADP [cytosol] + H+ [cytosol] + Hg2+ [extracellular space] + phosphate [cytosol]
   Genes: Aliivibrio_sp._A24_bc68__testmultiplegenomes.RAST.CDS.1152 or Aliivibrio_sp._A24_bc68__testmultiplegenomes.RAST.CDS.2061

58. L-histidine transport via ABC system, EC 3.6.3.21
   ATP [cytosol] + H2O [cytosol] + L-histidine [extracellular space] => ADP [cytosol] + H+ [cytosol] + L-histidine [cytosol] + phosphate [cytosol]
   Genes: Aliivibrio_sp._A24_bc68__testmultiplegenomes.RAST.CDS.1039 or Aliivibrio_sp._A24_bc68__testmultiplegenomes.RAST.CDS.1041

59. Hypoxanthine transport irreversible
   Hypoxanthine [extracellular space] => Hypoxanthine [cytosol]
   Genes: Aliivibrio_sp._A24_bc68__testmultiplegenomes.RAST.CDS.3761

60. L-isoleucine reversible transport via proton symport
   H+ [extracellular space] + L-isoleucine [extracellular space] <=> H+ [cytosol] + L-isoleucine [cytosol]

61. Inosine Transport in via Proton Symport, Reversible
   H+ [extracellular space] + Inosine [extracellular space] <=> H+ [cytosol] + Inosine [cytosol]
   Genes: Aliivibrio_sp._A24_bc68__testmultiplegenomes.RAST.CDS.1176

62. L-leucine reversible transport via proton symport
   H+ [extracellular space] + L-leucine [extracellular space] <=> H+ [cytosol] + L-leucine [cytosol]

63. maltohexaose transport via ABC system
   ATP [cytosol] + H2O [cytosol] + Maltohexaose [extracellular space] => ADP [cytosol] + H+ [cytosol] + Maltohexaose [cytosol] + phosphate [cytosol]
   Genes: Aliivibrio_sp._A24_bc68__testmultiplegenomes.RAST.CDS.348 or (Aliivibrio_sp._A24_bc68__testmultiplegenomes.RAST.CDS.3687 or Aliivibrio_sp._A24_bc68__testmultiplegenomes.RAST.CDS.3463 or Aliivibrio_sp._A24_bc68__testmultiplegenomes.RAST.CDS.3793)

64. Maltotriose transport via ABC system, EC 3.6.3
   ATP [cytosol] + H2O [cytosol] + maltotriose [extracellular space] => ADP [cytosol] + H+ [cytosol] + maltotriose [cytosol] + phosphate [cytosol]
   Genes: Aliivibrio_sp._A24_bc68__testmultiplegenomes.RAST.CDS.348 or (Aliivibrio_sp._A24_bc68__testmultiplegenomes.RAST.CDS.3687 or Aliivibrio_sp._A24_bc68__testmultiplegenomes.RAST.CDS.3463 or Aliivibrio_sp._A24_bc68__testmultiplegenomes.RAST.CDS.3793)

65. maltose transport via ABC system, EC 3.6.3.19
   ATP [cytosol] + H2O [cytosol] + Maltose [extracellular space] => ADP [cytosol] + H+ [cytosol] + Maltose [cytosol] + phosphate [cytosol]
   Genes: (Aliivibrio_sp._A24_bc68__testmultiplegenomes.RAST.CDS.3684 or Aliivibrio_sp._A24_bc68__testmultiplegenomes.RAST.CDS.1504 or Aliivibrio_sp._A24_bc68__testmultiplegenomes.RAST.CDS.3788 or Aliivibrio_sp._A24_bc68__testmultiplegenomes.RAST.CDS.4128 or Aliivibrio_sp._A24_bc68__testmultiplegenomes.RAST.CDS.3462) or Aliivibrio_sp._A24_bc68__testmultiplegenomes.RAST.CDS.348 or (Aliivibrio_sp._A24_bc68__testmultiplegenomes.RAST.CDS.3685 or Aliivibrio_sp._A24_bc68__testmultiplegenomes.RAST.CDS.3787 or Aliivibrio_sp._A24_bc68__testmultiplegenomes.RAST.CDS.3461) or (Aliivibrio_sp._A24_bc68__testmultiplegenomes.RAST.CDS.3687 or Aliivibrio_sp._A24_bc68__testmultiplegenomes.RAST.CDS.3463 or Aliivibrio_sp._A24_bc68__testmultiplegenomes.RAST.CDS.3793) or (Aliivibrio_sp._A24_bc68__testmultiplegenomes.RAST.CDS.3460 or Aliivibrio_sp._A24_bc68__testmultiplegenomes.RAST.CDS.3686 or Aliivibrio_sp._A24_bc68__testmultiplegenomes.RAST.CDS.3786)

66. maltose transport via PEP:Pyr PTS
   Maltose [extracellular space] + Phosphoenolpyruvate [cytosol] => Maltose 6-phosphate [cytosol] + Pyruvate [cytosol]
   Genes: Aliivibrio_sp._A24_bc68__testmultiplegenomes.RAST.CDS.348 or Aliivibrio_sp._A24_bc68__testmultiplegenomes.RAST.CDS.712 or Aliivibrio_sp._A24_bc68__testmultiplegenomes.RAST.CDS.1514 or Aliivibrio_sp._A24_bc68__testmultiplegenomes.RAST.CDS.1514

67. L-malate reversible transport via proton symport
   H+ [extracellular space] + L-malate [extracellular space] <=> H+ [cytosol] + L-malate [cytosol]
   Genes: Aliivibrio_sp._A24_bc68__testmultiplegenomes.RAST.CDS.551 or Aliivibrio_sp._A24_bc68__testmultiplegenomes.RAST.CDS.264

68. Mannose-6-phosphate transport via phosphate antiport
   D-Mannose 6-phosphate [extracellular space] + 2 phosphate [cytosol] => D-Mannose 6-phosphate [cytosol] + 2 phosphate [extracellular space]
   Genes: Aliivibrio_sp._A24_bc68__testmultiplegenomes.RAST.CDS.3816